One subsystem of Path2Models BMID000000142496, a genome-scale metabolic model of Tistrella mobilis (strain KA081020-065): 3 reactions and 5 genes.
The model assigns no subsystems; reactions are grouped by the KEGG pathway of their KEGG reaction, so a group may be only a fragment of its pathway. Arrows are two-way because the pipeline did not curate directions.

reaction | equation | compartment | EC | gene rule | PMID
L-Valine:2-oxoglutarate aminotransferase | 3-methyl-2-oxobutanoate + L-glutamate <=> L-valine zwitterion + 2-oxoglutarate | intracellular | 2.6.1.42, 2.6.1.6 | TMO_3171 or TMO_3195 or TMO_c0139 or TMO_c0639 or TMO_2570 | -
L-Isoleucine:2-oxoglutarate aminotransferase | 2-oxoglutarate + L-isoleucine zwitterion <=> (S)-3-methyl-2-oxovalerate + L-glutamate | intracellular | 2.6.1.42, 2.6.1.67 | TMO_3171 or TMO_3195 or TMO_c0139 or TMO_c0639 or TMO_2570 | -
L-Leucine:2-oxoglutarate aminotransferase | 4-methyl-2-oxopentanoate + L-glutamate <=> L-leucine zwitterion + 2-oxoglutarate | intracellular | 2.6.1.42, 2.6.1.6, 2.6.1.67 | TMO_3171 or TMO_3195 or TMO_c0139 or TMO_c0639 or TMO_2570 | -

Subsystem: Glucosinolate biosynthesis